One subsystem of Path2Models BMID000000142783, a genome-scale metabolic model of Listeria monocytogenes SLCC2755: 6 reactions and 8 genes.
The model assigns no subsystems; reactions are grouped by the KEGG pathway of their KEGG reaction, so a group may be only a fragment of its pathway. Arrows are two-way because the pipeline did not curate directions.

reaction | equation | compartment | EC | gene rule | PMID
UDP-N-acetylmuramoyl-L-alanine:D-glutamate ligase(ADP-forming) | H(+) + ADP + phosphate + UDP-N-acetylmuramoyl-L-alanyl-D-glutamate(4-) <-> UDP-N-acetylmuramoyl-L-alaninate(3-) + ATP + D-glutamate | intracellular | 6.3.2.9 | LMOSLCC2755_2098 | -
glutamate racemase | L-glutamate <-> D-glutamate | intracellular | 5.1.1.3 | LMOSLCC2755_1230 | -
UDP-N-acetylmuramate:L-alanine ligase (ADP-forming) | H(+) + UDP-N-acetylmuramoyl-L-alaninate(3-) + ADP + phosphate <-> ATP + L-alanine zwitterion + UDP-N-acetyl-alpha-D-muramate | intracellular | 6.3.2.8 | LMOSLCC2755_1614 | -
L-Glutamine amidohydrolase | H2O + L-glutamine zwitterion <-> NH4(+) + L-glutamate | intracellular | 1.4.1.13, 1.4.7.1, 3.5.1.2, 3.5.1.38, 4.3.3.6, 6.3.5.4, 6.3.5.5 | LMOSLCC2755_1302 | -
L-Glutamate:NADP+ oxidoreductase (deaminating) | H2O + NADP(+) + L-glutamate <-> H(+) + NH4(+) + 2-oxoglutarate + NADPH | intracellular | 1.4.1.13, 1.4.1.2, 1.4.1.3, 1.4.1.4 | LMOSLCC2755_0565 or LMOSLCC2755_1791 or LMOSLCC2755_1792 or LMOSLCC2755_1957 | -
L-glutamate:NAD+ oxidoreductase (deaminating) | H2O + NAD(+) + L-glutamate <-> H(+) + NADH(2-) + NH4(+) + 2-oxoglutarate | intracellular | 1.4.1.2, 1.4.1.3, 1.4.1.4 | LMOSLCC2755_0565 or LMOSLCC2755_1791 or LMOSLCC2755_1792 or LMOSLCC2755_1957 | -

Subsystem: D-Glutamine and D-glutamate metabolism